One subsystem of 1977873.0 (lanl/friendlyNets), a genome-scale metabolic model of Acinetobacter sp. ANC 3813: 17 reactions and 30 genes.
The model file names no subsystems; reactions are grouped by the subsystem or pathway that their identifiers have in BiGG, VMH, KEGG or MetaCyc, so a group may be only a fragment of its pathway.

1. GTP:oxaloacetate carboxy-lyase (adding GTP;phosphoenolpyruvate-forming), EC 4.1.1.32
   Oxaloacetate + GTP → CO2 + GDP + Phosphoenolpyruvate  (cytosol)
   Genes: WP_086212484.1

2. 2-phospho-D-glycerate hydro-lyase (phosphoenolpyruvate-forming), EC 4.2.1.11
   2-Phospho-D-glycerate ⇌ H2O + Phosphoenolpyruvate  (cytosol)
   Genes: WP_086213380.1

3. beta-D-Glucose 6-phosphate ketol-isomerase, EC 5.3.1.9
   beta-D-Glucose 6-phosphate ⇌ D-fructose-6-phosphate  (cytosol)
   Genes: WP_086213923.1

4. (S)-Lactate:NAD+ oxidoreductase, EC 1.1.1.27
   NAD + L-Lactate ⇌ NADH + Pyruvate + H+  (cytosol)
   Genes: WP_086213495.1 or WP_086212883.1

5. pyruvate:thiamin diphosphate acetaldehydetransferase (decarboxylating), EC 1.2.4.1, 2.2.1.6, 4.1.1.1
   Pyruvate + TPP + H+ → CO2 + 2-Hydroxyethyl-ThPP  (cytosol)
   Genes: (WP_005007440.1 and (WP_086211917.1 or WP_086212846.1)) or WP_086211578.1

6. 2-(alpha-Hydroxyethyl)thiamine diphosphate:lipoamide, EC 1.2.4.1
   Lipoamide + 2-Hydroxyethyl-ThPP ⇌ TPP + S-Acetyldihydrolipoamide  (cytosol)
   Genes: WP_086211578.1

7. acetyl-CoA:enzyme N6-(dihydrolipoyl)lysine S-acetyltransferase, EC 2.3.1.12
   Acetyl-CoA + Dihydrolipoamide ⇌ CoA + S-Acetyldihydrolipoamide  (cytosol)
   Genes: WP_086211577.1

8. 2-Phospho-D-glycerate 2,3-phosphomutase, EC 5.4.2.1, 5.4.2.11, 5.4.2.12
   2-Phospho-D-glycerate ⇌ 3-Phosphoglycerate  (cytosol)
   Genes: WP_086214491.1

9. ATP:3-phospho-D-glycerate 1-phosphotransferase, EC 2.7.2.3
   ATP + 3-Phosphoglycerate ⇌ ADP + 1,3-Bisphospho-D-glycerate  (cytosol)
   Genes: WP_086211914.1

10. D-Glyceraldehyde-3-phosphate:NAD+ oxidoreductase(phosphorylating), EC 1.2.1.12, 1.2.1.59
   NAD + Phosphate + Glyceraldehyde3-phosphate ⇌ 1,3-Bisphospho-D-glycerate + NADH + H+  (cytosol)
   Genes: WP_086211207.1

11. D-Glyceraldehyde-3-phosphate:NADP+ oxidoreductase(phosphorylating), EC 1.2.1.13, 1.2.1.59
   NADPH + H+ + 1,3-Bisphospho-D-glycerate → NADP + Phosphate + Glyceraldehyde3-phosphate  (cytosol)
   Genes: WP_086212319.1

12. D-glyceraldehyde-3-phosphate aldose-ketose-isomerase, EC 5.3.1.1
   Glyceraldehyde3-phosphate ⇌ Glycerone-phosphate  (cytosol)
   Genes: WP_086213189.1

13. Ethanol:NAD+ oxidoreductase, EC 1.1.1.1, 1.1.1.71
   Ethanol + NAD ⇌ NADH + H+ + Acetaldehyde  (cytosol)
   Genes: WP_086211390.1 or WP_086211594.1 or WP_086211716.1 or WP_086213958.1 or WP_086214024.1 or WP_086213906.1

14. Acetaldehyde:NAD+ oxidoreductase, EC 1.2.1.3, 1.2.1.5
   H2O + NAD + Acetaldehyde → NADH + Acetate + 2 H+  (cytosol)
   Genes: WP_086212907.1 or WP_086212096.1 or WP_086211498.1 or WP_086213909.1 or WP_086212519.1 or WP_086211464.1

15. Acetate:CoA ligase (ADP-forming), EC 6.2.1.13
   Acetate + ATP + CoA → ADP + Phosphate + Acetyl-CoA  (cytosol)
   Genes: WP_086211746.1

16. Acetate:CoA ligase (AMP-forming), EC 6.2.1.1
   ATP + CoA + Acetate → PPi + AMP + Acetyl-CoA + H+  (cytosol)
   Genes: WP_086213425.1 or WP_086211561.1

17. alpha-D-Glucose 1-phosphate 1,6-phosphomutase, EC 5.4.2.2, 5.4.2.5
   Glucose-1-phosphate → D-glucose-6-phosphate  (cytosol)

Subsystem: Glycolysis / Gluconeogenesis